Path2Models BMID000000141548: Penicillin and cephalosporin biosynthesis
Organism: Mycobacterium smegmatis (strain ATCC 700084 / mc(2)155)
2 reactions and 4 genes.
The model assigns no subsystems; reactions are grouped by the KEGG pathway of their KEGG reaction, so a group may be only a fragment of its pathway. Arrows are two-way because the pipeline did not curate directions.

1. Penicillin hydrolase, EC 3.5.2.6
   H2O + penicillin <=> penicilloic acid  (intracellular)
   Genes: MSMEG_2658 or MSMEG_3978 or MSMEG_6194

2. Acyl-CoA:isopenicillin N N-acyltransferase, EC 2.3.1.164
   CoA + L-2-aminoadipate + penicillin <=> isopenicillin N(1-) + H2O + acyl-CoA  (intracellular)
   Genes: MSMEG_2097

Genes: MSMEG_2658, MSMEG_3978, MSMEG_6194, MSMEG_2097